De Novo Triacylglycerol Biosynthesis TG(a-21:0/i-13:0/a-17:0) (SMP0038431, PW039335)

Organism: Homo sapiens
Category: Metabolic

Summary
A triglyceride (TG, triacylglycerol, TAG, or triacylglyceride) is an ester derived from glycerol and three fatty acids. Triglycerides are the main constituents of body fat in humans and other animals, as well as vegetable fat. They are also present in the blood to enable the bidirectional transference of adipose fat and blood glucose from the liver, and are a major component of human skin oils. (Wikipedia) De novo biosynthesis of triglycerides is also known as the phosphatidic acid pathway, and it is mainly associated with the liver and adipose tissue. All membrane-localized enzymes are coloured dark green in the image. First, dihydroxyacetone phosphate (or glycerone phosphate) from glycolysis is used by the cytosolic enzyme glycerol-3-phosphate dehydrogenase [NAD(+)] to synthesize sn-glycerol 3-phosphate. Second, the mitochondrial outer membrane enzyme glycerol-3-phosphate acyltransferase esterifies an acyl-group to the sn-1 position of sn-glycerol 3-phosphate to form 1-acyl-sn-glycerol 3-phosphate (lysophosphatidic acid or LPA). The next three steps are localized to the endoplasmic reticulum membrane. The enzyme 1-acyl-sn-glycerol-3-phosphate acyltransferase converts LPA into phosphatidic acid (1,2-diacyl-sn-glycerol 3-phosphate) by esterifying an acyl-group to the sn-2 position of the glycerol backbone. Next, magnesium-dependent phosphatidate phosphatase catalyzes the conversion of phosphatidic acid into diacylglycerol. Last, the enzyme diacylglycerol O-acyltransferase synthesizes triacylglycerol from diacylglycerol and a fatty acyl-CoA.

Proteins
Glycerol-3-phosphate acyltransferase 1, mitochondrial (GPAM, Q9HCL2); Glycerol-3-phosphate dehydrogenase [NAD(+)], cytoplasmic (GPD1, P21695); 1-acyl-sn-glycerol-3-phosphate acyltransferase alpha (AGPAT1, Q99943); Diacylglycerol O-acyltransferase 1 (DGAT1, O75907); Phosphatidate phosphatase LPIN1 (LPIN1, Q14693)

Metabolites
Anteisoheneicosanoyl-CoA; Anteisoheptadecanoyl-CoA; Coenzyme A; DG(a-21:0/i-13:0/0:0); Dihydroxyacetone phosphate; Glycerol 3-phosphate; Hydrogen Ion; Isotridecanoyl-CoA; LPA(a-21:0/0:0); NAD; NADH; PA(a-21:0/i-13:0); Phosphate; TG(a-21:0/i-13:0/a-17:0); Water

Steps
1. NADH + Dihydroxyacetone phosphate + Hydrogen Ion => NAD + Glycerol 3-phosphate; catalysed by Glycerol-3-phosphate dehydrogenase [NAD(+)], cytoplasmic (GPD1)
2. Anteisoheneicosanoyl-CoA + Glycerol 3-phosphate => Coenzyme A + LPA(a-21:0/0:0); catalysed by Glycerol-3-phosphate acyltransferase 1, mitochondrial (GPAM)
3. Isotridecanoyl-CoA + LPA(a-21:0/0:0) => Coenzyme A + PA(a-21:0/i-13:0); catalysed by 1-acyl-sn-glycerol-3-phosphate acyltransferase alpha (AGPAT1)
4. Water + PA(a-21:0/i-13:0) => DG(a-21:0/i-13:0/0:0) + Phosphate; catalysed by Phosphatidate phosphatase LPIN1 (LPIN1)
5. Anteisoheptadecanoyl-CoA + DG(a-21:0/i-13:0/0:0) => Coenzyme A + TG(a-21:0/i-13:0/a-17:0); catalysed by Diacylglycerol O-acyltransferase 1 (DGAT1)

Linked pathways
Glycolysis via Dihydroxyacetone phosphate

References
PMID 18238778, PMID 21873652, PMID 16214399, PMID 8944226, PMID 24549054, PMID 7772607, PMID 14702039, PMID 17974005